AGORA2 Streptococcus pneumoniae 2070035: Transport, extracellular
Organism: Streptococcus pneumoniae 2070035
142 reactions and 116 genes.

1. 4-aminobenzoic acid transport via proton symport
   4-Aminobenzoate [extracellular space] + H+ [extracellular space] => 4-Aminobenzoate [cytosol] + H+ [cytosol]

2. Acetaldehyde Reversible Transport
   Acetaldehyde [extracellular space] <=> Acetaldehyde [cytosol]

3. N-acetylglucosamine transport via proton symport irreversible
   N-acetyl-D-glucosamine [extracellular space] + H+ [extracellular space] => N-acetyl-D-glucosamine [cytosol] + H+ [cytosol]

4. N-Acetyl-D-glucosamine transport via PEP:Pyr PTS, EC 2.7.1.69
   N-acetyl-D-glucosamine [extracellular space] + Phosphoenolpyruvate [cytosol] => N-acetyl-D-glucosamine 6-phosphate(2-) [cytosol] + Pyruvate [cytosol]
   Genes: unknown gene and AMCSP03_RS09265 and AMCSP03_RS10750 and AMCSP03_RS10750

5. N-acetylneuraminic acid uptake via ABC transporter
   N-acetylneuraminate [extracellular space] + ATP [cytosol] + H2O [cytosol] => N-acetylneuraminate [cytosol] + ADP [cytosol] + H+ [cytosol] + phosphate [cytosol]

6. acetate transporter
   Acetate [extracellular space] <=> Acetate [cytosol]

7. adenine transport in via proton symport
   Adenine [extracellular space] + H+ [extracellular space] => Adenine [cytosol] + H+ [cytosol]

8. L-alanyl-L-aspartate transport via ABC system
   L-alanyl-L-aspartate [extracellular space] + ATP [cytosol] + H2O [cytosol] => ADP [cytosol] + L-alanyl-L-aspartate [cytosol] + H+ [cytosol] + phosphate [cytosol]
   Genes: AMCSP03_RS11620 or AMCSP03_RS11630 or AMCSP03_RS11625 or (AMCSP03_RS10050 or AMCSP03_RS05030 or AMCSP03_RS07825 or AMCSP03_RS13935 or AMCSP03_RS11640)

9. L-alanyl-L-glutamine transport via ABC system
   L-alanyl-L-glutamine [extracellular space] + ATP [cytosol] + H2O [cytosol] => ADP [cytosol] + L-alanyl-L-glutamine [cytosol] + H+ [cytosol] + phosphate [cytosol]
   Genes: AMCSP03_RS11620 or AMCSP03_RS11630 or AMCSP03_RS11625 or (AMCSP03_RS07825 or AMCSP03_RS11640 or AMCSP03_RS13935 or AMCSP03_RS10050 or AMCSP03_RS05030)

10. L-alanyl-L-glutamate transport via ABC system
   L-alanyl-L-glutamate [extracellular space] + ATP [cytosol] + H2O [cytosol] => ADP [cytosol] + L-alanyl-L-glutamate [cytosol] + H+ [cytosol] + phosphate [cytosol]
   Genes: AMCSP03_RS11620 or AMCSP03_RS11630 or AMCSP03_RS11625 or (AMCSP03_RS05030 or AMCSP03_RS10050 or AMCSP03_RS11640 or AMCSP03_RS13935 or AMCSP03_RS07825)

11. L-alanylglycine transport via ABC system
   L-alanylglycine [extracellular space] + ATP [cytosol] + H2O [cytosol] => ADP [cytosol] + L-alanylglycine [cytosol] + H+ [cytosol] + phosphate [cytosol]
   Genes: AMCSP03_RS11620 or AMCSP03_RS11630 or AMCSP03_RS11625 or (AMCSP03_RS11640 or AMCSP03_RS13935 or AMCSP03_RS07825 or AMCSP03_RS05030 or AMCSP03_RS10050)

12. L-alanyl-L-histidine transport via ABC system
   L-alanyl-L-histidine [extracellular space] + ATP [cytosol] + H2O [cytosol] => ADP [cytosol] + L-alanyl-L-histidine [cytosol] + H+ [cytosol] + phosphate [cytosol]
   Genes: AMCSP03_RS11620 or AMCSP03_RS11630 or AMCSP03_RS11625 or (AMCSP03_RS05030 or AMCSP03_RS10050 or AMCSP03_RS11640 or AMCSP03_RS13935 or AMCSP03_RS07825)

13. L-alanyl-L-leucine transport via ABC system
   L-alanyl-L-leucine [extracellular space] + ATP [cytosol] + H2O [cytosol] => ADP [cytosol] + L-alanyl-L-leucine [cytosol] + H+ [cytosol] + phosphate [cytosol]
   Genes: AMCSP03_RS11620 or AMCSP03_RS11630 or AMCSP03_RS11625 or (AMCSP03_RS10050 or AMCSP03_RS05030 or AMCSP03_RS07825 or AMCSP03_RS11640 or AMCSP03_RS13935)

14. L-alanyl-L-threonine transport via ABC system
   L-alanyl-L-threonine [extracellular space] + ATP [cytosol] + H2O [cytosol] => ADP [cytosol] + L-alanyl-L-threonine [cytosol] + H+ [cytosol] + phosphate [cytosol]
   Genes: AMCSP03_RS11620 or AMCSP03_RS11630 or AMCSP03_RS11625 or (AMCSP03_RS10050 or AMCSP03_RS05030 or AMCSP03_RS07825 or AMCSP03_RS11640 or AMCSP03_RS13935)

15. L-Alanine Reversible Transport via Proton Symport
   L-alanine [extracellular space] + H+ [extracellular space] <=> L-alanine [cytosol] + H+ [cytosol]

16. arbutin transport via PEP:Pyr PTS
   Arbutin [extracellular space] + Phosphoenolpyruvate [cytosol] => Arbutin 6-phosphate [cytosol] + Pyruvate [cytosol]
   Genes: unknown gene and AMCSP03_RS09265 and AMCSP03_RS05905 and AMCSP03_RS05905 and AMCSP03_RS05905

17. L-arabinose transport via ABC system, EC 3.6.3.17
   L-arabinose [extracellular space] + ATP [cytosol] + H2O [cytosol] => ADP [cytosol] + L-arabinose [cytosol] + H+ [cytosol] + phosphate [cytosol]
   Genes: (AMCSP03_RS11665 and (AMCSP03_RS03790 or AMCSP03_RS11660 or AMCSP03_RS07755) and (AMCSP03_RS11210 or AMCSP03_RS11655 or AMCSP03_RS07760)) or AMCSP03_RS10320

18. L-arginine transport via ABC system, EC 3.6.3.21
   L-arginine [extracellular space] + ATP [cytosol] + H2O [cytosol] => ADP [cytosol] + L-arginine [cytosol] + H+ [cytosol] + phosphate [cytosol]
   Genes: 914131.3.463_30.peg or 914131.3.798_30.peg

19. Y+Lat2 Utilized Transport
   L-arginine [extracellular space] + Ornithine [cytosol] <=> L-arginine [cytosol] + Ornithine [extracellular space]
   Genes: 914131.3.2054.peg

20. L arginine transport in via proton symport
   L-arginine [extracellular space] + H+ [extracellular space] => L-arginine [cytosol] + H+ [cytosol]

21. L-asparagine reversible transport via proton symport
   L-asparagine [extracellular space] + H+ [extracellular space] <=> L-asparagine [cytosol] + H+ [cytosol]

22. L-aspartate reversible transport via proton symport
   L-aspartate [extracellular space] + H+ [extracellular space] <=> L-aspartate [cytosol] + H+ [cytosol]

23. Biotin transport via ABC system
   ATP [cytosol] + Biotin [extracellular space] + H2O [cytosol] => ADP [cytosol] + Biotin [cytosol] + H+ [cytosol] + phosphate [cytosol]
   Genes: 914131.3.760_16.peg

24. Calcium transport via proton antiport, irreversible
   calcium(2+) [extracellular space] + H+ [cytosol] => calcium(2+) [cytosol] + H+ [extracellular space]

25. cadmium transport out via ABC system, EC 3.6.3.3, 3.6.3.46
   ATP [cytosol] + Cadmium [cytosol] + H2O [cytosol] => ADP [cytosol] + Cadmium [extracellular space] + H+ [cytosol] + phosphate [cytosol]
   Genes: AMCSP03_RS12825 or AMCSP03_RS06545

26. cadmium transport out via antiport, reversible
   Cadmium [cytosol] + H+ [extracellular space] + potassium [extracellular space] <=> Cadmium [extracellular space] + H+ [cytosol] + potassium [cytosol]
   Genes: AMCSP03_RS11480

27. potassium transport via uniport reversible (facilitated diffusion)
   potassium [extracellular space] <=> potassium [cytosol]

28. potassium proton antiporter irreversible
   H+ [extracellular space] + potassium [cytosol] => H+ [cytosol] + potassium [extracellular space]
   Genes: (AMCSP03_RS05495 or AMCSP03_RS03735) or (AMCSP03_RS05500 or AMCSP03_RS03740)

29. Zinc transport out via antiport
   H+ [extracellular space] + potassium [extracellular space] + Zinc [cytosol] <=> H+ [cytosol] + potassium [cytosol] + Zinc [extracellular space]
   Genes: AMCSP03_RS11480

30. zinc transport via ABC system, EC 3.6.3.5
   ATP [cytosol] + H2O [cytosol] + Zinc [extracellular space] => ADP [cytosol] + H+ [cytosol] + phosphate [cytosol] + Zinc [cytosol]
   Genes: AMCSP03_RS13180 and unknown gene and AMCSP03_RS13185

31. cellobiose transport via PEPPyr PTS
   cellobiose [extracellular space] + Phosphoenolpyruvate [cytosol] => 6-Phospho-beta-D-glucosyl-(1,4)-D-glucose [cytosol] + Pyruvate [cytosol]
   Genes: ((AMCSP03_RS04795 or AMCSP03_RS12385 or AMCSP03_RS04535) and (AMCSP03_RS05470 or AMCSP03_RS04805 or AMCSP03_RS04545 or AMCSP03_RS12375)) or (AMCSP03_RS12380 or AMCSP03_RS04785 or AMCSP03_RS04540)

32. L-cysteinylglycine transport via ABC system
   ATP [cytosol] + L-cysteinylglycine [extracellular space] + H2O [cytosol] => ADP [cytosol] + L-cysteinylglycine [cytosol] + H+ [cytosol] + phosphate [cytosol]
   Genes: AMCSP03_RS11620 or AMCSP03_RS11630 or AMCSP03_RS11625 or (AMCSP03_RS11640 or AMCSP03_RS13935 or AMCSP03_RS07825 or AMCSP03_RS05030 or AMCSP03_RS10050)

33. CO2 Transporter via Diffusion
   CO2 [extracellular space] <=> CO2 [cytosol]

34. cobalt transport in/out via permease (no H+)
   Co2+ [cytosol] <=> Co2+ [extracellular space]
   Genes: AMCSP03_RS11080 or AMCSP03_RS04235

35. L-cysteine transport via ABC system, EC 3.6.3.21
   ATP [cytosol] + L-cysteine [extracellular space] + H2O [cytosol] => ADP [cytosol] + L-cysteine [cytosol] + H+ [cytosol] + phosphate [cytosol]
   Genes: 914131.3.193_19.peg or 914131.3.609_19.peg or 914131.3.847_20.peg

36. M-diaminopimelic acid ABC transport
   meso-2,6-Diaminoheptanedioate [extracellular space] + ATP [cytosol] + H2O [cytosol] => meso-2,6-Diaminoheptanedioate [cytosol] + ADP [cytosol] + H+ [cytosol] + phosphate [cytosol]

37. Gemcitabine (2,2-difluorodeoxycytidine) Purine nucleoside ABC transporter
   ATP [cytosol] + Gemcitabine [extracellular space] + H2O [cytosol] => ADP [cytosol] + Gemcitabine [cytosol] + H+ [cytosol] + phosphate [cytosol]
   Genes: 914131.3.821_24.peg or 914131.3.822_25.peg

38. 2,2-Difluorodeoxyuridine export
   2,2-Difluorodeoxyuridine [cytosol] => 2,2-Difluorodeoxyuridine [extracellular space]
   Genes: 914131.3.821_24.peg or 914131.3.822_25.peg

39. ethanol reversible transport via proton symport
   Ethanol [extracellular space] + H+ [extracellular space] <=> Ethanol [cytosol] + H+ [cytosol]

40. iron (II) transport via ABC system
   ATP [cytosol] + Fe2+ [extracellular space] + H2O [cytosol] => ADP [cytosol] + Fe2+ [cytosol] + H+ [cytosol] + phosphate [cytosol]

41. iron (III) transport via ABC system, EC 3.6.3.30
   ATP [cytosol] + Fe3+ [extracellular space] + H2O [cytosol] => ADP [cytosol] + Fe3+ [cytosol] + H+ [cytosol] + phosphate [cytosol]

42. formate transport via diffusion
   Formate [extracellular space] <=> Formate [cytosol]

43. D-fructose transport via PEP:Pyr PTS
   D-Fructose [extracellular space] + Phosphoenolpyruvate [cytosol] => D-Fructose 1-phosphate [cytosol] + Pyruvate [cytosol]
   Genes: AMCSP03_RS07945 and AMCSP03_RS07945 and AMCSP03_RS07945 and AMCSP03_RS09265 and unknown gene

44. Transport of D-Fructose via Uniport
   D-Fructose [extracellular space] <=> D-Fructose [cytosol]

45. Galactitol transport via PEP:Pyr PTS
   galactitol [extracellular space] + Phosphoenolpyruvate [cytosol] => Galactitol 1-phosphate [cytosol] + Pyruvate [cytosol]
   Genes: unknown gene and AMCSP03_RS09265 and unknown genes

46. D-galactose transport via ABC system, EC 3.6.3.17
   ATP [cytosol] + D-Galactose [extracellular space] + H2O [cytosol] => ADP [cytosol] + D-Galactose [cytosol] + H+ [cytosol] + phosphate [cytosol]

47. D-glucosamine transport via PEP:Pyr PTS
   D-Glucosamine [extracellular space] + Phosphoenolpyruvate [cytosol] => D-Glucosamine 6-phosphate [cytosol] + Pyruvate [cytosol]
   Genes: unknown gene and AMCSP03_RS09265

48. glucuronate transport in via proton symport
   D-glucuronate [extracellular space] + H+ [extracellular space] <=> D-glucuronate [cytosol] + H+ [cytosol]

49. D-glucose transport via ABC system, EC 3.6.3.17
   ATP [cytosol] + D-glucose [extracellular space] + H2O [cytosol] => ADP [cytosol] + D-glucose [cytosol] + H+ [cytosol] + phosphate [cytosol]
   Genes: ((AMCSP03_RS03790 or AMCSP03_RS11660 or AMCSP03_RS07755) and (AMCSP03_RS07760 or AMCSP03_RS11655 or AMCSP03_RS11210) and AMCSP03_RS11665) or AMCSP03_RS10320

50. D-glucose transport via PEP:Pyr PTS
   D-glucose [extracellular space] + Phosphoenolpyruvate [cytosol] => D-Glucose 6-phosphate [cytosol] + Pyruvate [cytosol]
   Genes: unknown genes and AMCSP03_RS09265 and unknown genes or (AMCSP03_RS06675 and AMCSP03_RS06675)

51. L-glutamate transport via proton symport, reversible
   L-glutamate [extracellular space] + H+ [extracellular space] <=> L-glutamate [cytosol] + H+ [cytosol]

52. Glycyl-L-asparagine transport via ABC system
   ATP [cytosol] + Glycyl-L-asparagine [extracellular space] + H2O [cytosol] => ADP [cytosol] + Glycyl-L-asparagine [cytosol] + H+ [cytosol] + phosphate [cytosol]
   Genes: AMCSP03_RS11620 or AMCSP03_RS11630 or AMCSP03_RS11625 or (AMCSP03_RS10050 or AMCSP03_RS05030 or AMCSP03_RS07825 or AMCSP03_RS13935 or AMCSP03_RS11640)

53. Glycyl-L-aspartate transport via ABC system
   ATP [cytosol] + Glycyl-L-aspartate [extracellular space] + H2O [cytosol] => ADP [cytosol] + Glycyl-L-aspartate [cytosol] + H+ [cytosol] + phosphate [cytosol]
   Genes: AMCSP03_RS11620 or AMCSP03_RS11630 or AMCSP03_RS11625 or (AMCSP03_RS05030 or AMCSP03_RS10050 or AMCSP03_RS13935 or AMCSP03_RS11640 or AMCSP03_RS07825)

54. Glycine betaine transport via ABC system
   ATP [cytosol] + glycine betaine [extracellular space] + H2O [cytosol] => ADP [cytosol] + glycine betaine [cytosol] + H+ [cytosol] + phosphate [cytosol]
   Genes: AMCSP03_RS11500 or AMCSP03_RS11495

55. Gly-Cys ABC transporter
   ATP [cytosol] + Gly-Cys [extracellular space] + H2O [cytosol] => ADP [cytosol] + Gly-Cys [cytosol] + H+ [cytosol] + phosphate [cytosol]
   Genes: AMCSP03_RS11620 or AMCSP03_RS11630 or AMCSP03_RS11625 or (AMCSP03_RS10050 or AMCSP03_RS05030 or AMCSP03_RS07825 or AMCSP03_RS13935 or AMCSP03_RS11640)

56. Glycerol Transport via Channel
   Glycerol [cytosol] <=> Glycerol [extracellular space]
   Genes: AMCSP03_RS13240

57. Glycyl-L-glutamine transport via ABC system
   ATP [cytosol] + Glycyl-L-glutamine [extracellular space] + H2O [cytosol] => ADP [cytosol] + Glycyl-L-glutamine [cytosol] + H+ [cytosol] + phosphate [cytosol]
   Genes: AMCSP03_RS11620 or AMCSP03_RS11630 or AMCSP03_RS11625 or (AMCSP03_RS11640 or AMCSP03_RS13935 or AMCSP03_RS07825 or AMCSP03_RS05030 or AMCSP03_RS10050)

58. Glycyl-L-glutamate transport via ABC system
   ATP [cytosol] + Glycyl-L-glutamate [extracellular space] + H2O [cytosol] => ADP [cytosol] + Glycyl-L-glutamate [cytosol] + H+ [cytosol] + phosphate [cytosol]
   Genes: AMCSP03_RS11620 or AMCSP03_RS11630 or AMCSP03_RS11625 or (AMCSP03_RS07825 or AMCSP03_RS11640 or AMCSP03_RS13935 or AMCSP03_RS10050 or AMCSP03_RS05030)

59. Transport of Glycylleucine by the Apical Pept1 Amino Acid Transporters
   Glycylleucine [extracellular space] + H+ [extracellular space] => Glycylleucine [cytosol] + H+ [cytosol]
   Genes: AMCSP03_RS11620 or AMCSP03_RS11630 or AMCSP03_RS11625 or (AMCSP03_RS07825 or AMCSP03_RS11640 or AMCSP03_RS13935 or AMCSP03_RS10050 or AMCSP03_RS05030)

60. Glycyl-L-methionine transport via ABC system
   ATP [cytosol] + Glycyl-L-methionine [extracellular space] + H2O [cytosol] => ADP [cytosol] + Glycyl-L-methionine [cytosol] + H+ [cytosol] + phosphate [cytosol]
   Genes: AMCSP03_RS11620 or AMCSP03_RS11630 or AMCSP03_RS11625 or (AMCSP03_RS11640 or AMCSP03_RS13935 or AMCSP03_RS07825 or AMCSP03_RS05030 or AMCSP03_RS10050)

61. Glycyl-L-phenylalanine transport via ABC system
   ATP [cytosol] + Glycylphenylalanine [extracellular space] + H2O [cytosol] => ADP [cytosol] + Glycylphenylalanine [cytosol] + H+ [cytosol] + phosphate [cytosol]
   Genes: AMCSP03_RS11620 or AMCSP03_RS11630 or AMCSP03_RS11625 or (AMCSP03_RS07825 or AMCSP03_RS13935 or AMCSP03_RS11640 or AMCSP03_RS10050 or AMCSP03_RS05030)

62. Glycyl-L-proline transport via ABC system
   ATP [cytosol] + Glycylproline [extracellular space] + H2O [cytosol] => ADP [cytosol] + Glycylproline [cytosol] + H+ [cytosol] + phosphate [cytosol]
   Genes: AMCSP03_RS11620 or AMCSP03_RS11630 or AMCSP03_RS11625 or (AMCSP03_RS07825 or AMCSP03_RS13935 or AMCSP03_RS11640 or AMCSP03_RS10050 or AMCSP03_RS05030)

63. Glycyl-L-tyrosine transport via ABC system
   ATP [cytosol] + Glycyl-L-tyrosine [extracellular space] + H2O [cytosol] => ADP [cytosol] + Glycyl-L-tyrosine [cytosol] + H+ [cytosol] + phosphate [cytosol]
   Genes: AMCSP03_RS11620 or AMCSP03_RS11630 or AMCSP03_RS11625 or (AMCSP03_RS05030 or AMCSP03_RS10050 or AMCSP03_RS11640 or AMCSP03_RS13935 or AMCSP03_RS07825)

64. H2O Transport via Diffusion
   H2O [extracellular space] <=> H2O [cytosol]

65. h2s transport (diffusion)
   Hydrogen sulfide [extracellular space] <=> Hydrogen sulfide [cytosol]

66. Heme transport via ABC system, EC 3.6.3.41
   ATP [cytosol] + H2O [cytosol] + Protoheme [extracellular space] => ADP [cytosol] + H+ [cytosol] + Protoheme [cytosol] + phosphate [cytosol]

67. Mercury (Hg+2) ABC transporter
   ATP [cytosol] + H2O [cytosol] + Hg2+ [cytosol] => ADP [cytosol] + H+ [cytosol] + Hg2+ [extracellular space] + phosphate [cytosol]
   Genes: AMCSP03_RS12825 or AMCSP03_RS06545

68. L-histidine reversible transport via proton symport
   H+ [extracellular space] + L-histidine [extracellular space] <=> H+ [cytosol] + L-histidine [cytosol]

69. Hydroxymethylpyrimidine transport via ABC
   4-Amino-5-hydroxymethyl-2-methylpyrimidine [extracellular space] + ATP [cytosol] + H2O [cytosol] => 4-Amino-5-hydroxymethyl-2-methylpyrimidine [cytosol] + ADP [cytosol] + H+ [cytosol] + phosphate [cytosol]
   Genes: 914131.3.699_26.peg or 914131.3.700_29.peg

70. L-isoleucine transport via ABC system
   ATP [cytosol] + H2O [cytosol] + L-isoleucine [extracellular space] => ADP [cytosol] + H+ [cytosol] + L-isoleucine [cytosol] + phosphate [cytosol]
   Genes: 914131.3.727_22.peg or 914131.3.729_23.peg or 914131.3.730_26.peg or 914131.3.731_25.peg or 914131.3.732_24.peg

71. L-isoleucine reversible transport via proton symport
   H+ [extracellular space] + L-isoleucine [extracellular space] <=> H+ [cytosol] + L-isoleucine [cytosol]
   Genes: AMCSP03_RS06120

72. Transport of L-Isoleucine  via Sodium Symport
   L-isoleucine [extracellular space] + Sodium [extracellular space] => L-isoleucine [cytosol] + Sodium [cytosol]
   Genes: 914131.3.615_27.peg

73. Inulin import through ABC transport system
   ATP [cytosol] + H2O [cytosol] + Chicory inulin [extracellular space] => ADP [cytosol] + H+ [cytosol] + Chicory inulin [cytosol] + phosphate [cytosol]

74. Lactose transport via PEP:Pyr PTS, EC 2.8.3.1
   Lactose [extracellular space] + Phosphoenolpyruvate [cytosol] => Lactose 6-phosphate [cytosol] + Pyruvate [cytosol]
   Genes: AMCSP03_RS09300 or (AMCSP03_RS09305 or AMCSP03_RS05480) or AMCSP03_RS09300

75. L-leucine transport via ABC system
   ATP [cytosol] + H2O [cytosol] + L-leucine [extracellular space] => ADP [cytosol] + H+ [cytosol] + L-leucine [cytosol] + phosphate [cytosol]
   Genes: 914131.3.727_22.peg or 914131.3.729_23.peg or 914131.3.730_26.peg or 914131.3.731_25.peg or 914131.3.732_24.peg

76. L-leucine reversible transport via proton symport
   H+ [extracellular space] + L-leucine [extracellular space] <=> H+ [cytosol] + L-leucine [cytosol]
   Genes: AMCSP03_RS06120

77. Transport of L-Leucine via Sodium Symport
   L-leucine [extracellular space] + Sodium [extracellular space] => L-leucine [cytosol] + Sodium [cytosol]
   Genes: 914131.3.615_27.peg

78. L-Lactate Reversible Transport via Proton Symport
   H+ [extracellular space] + L-lactate [extracellular space] <=> H+ [cytosol] + L-lactate [cytosol]

79. maltohexaose transport via ABC system
   ATP [cytosol] + H2O [cytosol] + Maltohexaose [extracellular space] => ADP [cytosol] + H+ [cytosol] + Maltohexaose [cytosol] + phosphate [cytosol]
   Genes: AMCSP03_RS12865 or AMCSP03_RS12870 or AMCSP03_RS12860

80. Maltotriose transport via ABC system, EC 3.6.3
   ATP [cytosol] + H2O [cytosol] + maltotriose [extracellular space] => ADP [cytosol] + H+ [cytosol] + maltotriose [cytosol] + phosphate [cytosol]
   Genes: AMCSP03_RS12865 and AMCSP03_RS12860 and unknown gene and AMCSP03_RS12870

81. maltose transport via ABC system, EC 3.6.3.19
   ATP [cytosol] + H2O [cytosol] + Maltose [extracellular space] => ADP [cytosol] + H+ [cytosol] + Maltose [cytosol] + phosphate [cytosol]
   Genes: ((AMCSP03_RS07755 or AMCSP03_RS03790 or AMCSP03_RS11660) and (AMCSP03_RS07760 or AMCSP03_RS11655 or AMCSP03_RS11210) and AMCSP03_RS11665) or AMCSP03_RS10320 or (AMCSP03_RS12865 and AMCSP03_RS12860 and AMCSP03_RS12870)

82. maltose transport via PEP:Pyr PTS
   Maltose [extracellular space] + Phosphoenolpyruvate [cytosol] => Maltose 6-phosphate [cytosol] + Pyruvate [cytosol]
   Genes: AMCSP03_RS06675 and unknown gene and AMCSP03_RS06675 and AMCSP03_RS09265

83. mannotriose transport via ABC transporter
   ATP [cytosol] + H2O [cytosol] + mannotriose (beta-1,4) [extracellular space] => ADP [cytosol] + H+ [cytosol] + mannotriose (beta-1,4) [cytosol] + phosphate [cytosol]

84. D-mannose transport via PEP:Pyr PTS
   D-Mannose [extracellular space] + Phosphoenolpyruvate [cytosol] => D-Mannose 6-phosphate [cytosol] + Pyruvate [cytosol]
   Genes: (AMCSP03_RS13135 or AMCSP03_RS04695) or (AMCSP03_RS09265 and unknown gene and AMCSP03_RS04705 and (AMCSP03_RS04700 or AMCSP03_RS13140) and AMCSP03_RS04705)

85. L-methionyl-L-alanine transport via ABC system
   ATP [cytosol] + H2O [cytosol] + L-methionyl-L-alanine [extracellular space] => ADP [cytosol] + H+ [cytosol] + L-methionyl-L-alanine [cytosol] + phosphate [cytosol]
   Genes: AMCSP03_RS11620 or AMCSP03_RS11630 or AMCSP03_RS11625 or (AMCSP03_RS05030 or AMCSP03_RS10050 or AMCSP03_RS11640 or AMCSP03_RS13935 or AMCSP03_RS07825)

86. D-methionine transport via ABC system
   ATP [cytosol] + H2O [cytosol] + D-Methionine [extracellular space] => ADP [cytosol] + H+ [cytosol] + D-Methionine [cytosol] + phosphate [cytosol]
   Genes: AMCSP03_RS04125 and AMCSP03_RS04140 and unknown gene

87. L-methionine S-oxide transport via ABC system
   ATP [cytosol] + H2O [cytosol] + L-Methionine Sulfoxide [extracellular space] => ADP [cytosol] + H+ [cytosol] + L-Methionine Sulfoxide [cytosol] + phosphate [cytosol]
   Genes: AMCSP03_RS04140 and unknown gene and AMCSP03_RS04125

88. L-methionine R-oxide transport via ABC system
   ATP [cytosol] + H2O [cytosol] + L-methionine-R-sulfoxide [extracellular space] => ADP [cytosol] + H+ [cytosol] + L-methionine-R-sulfoxide [cytosol] + phosphate [cytosol]
   Genes: unknown gene and AMCSP03_RS04140 and AMCSP03_RS04125

89. L-methionine transport via ABC system
   ATP [cytosol] + H2O [cytosol] + L-methionine [extracellular space] => ADP [cytosol] + H+ [cytosol] + L-methionine [cytosol] + phosphate [cytosol]
   Genes: 914131.3.1850_23.peg or 914131.3.194_25.peg or 914131.3.196_23.peg or 914131.3.197_24.peg or 914131.3.486_26.peg or 914131.3.488_27.peg or 914131.3.489_28.peg

90. Menaquinone secretion (menaquinone 7)
   Menaquinone 7 [extracellular space] => Menaquinone 7 [cytosol]

91. mannitol transport via PEP:Pyr PTS
   D-Mannitol [extracellular space] + Phosphoenolpyruvate [cytosol] => D-Mannitol 1-phosphate [cytosol] + Pyruvate [cytosol]
   Genes: AMCSP03_RS05160 and AMCSP03_RS05150 and AMCSP03_RS09265 and unknown gene and AMCSP03_RS05150

92. manganese transport via ABC system, EC 3.6.3.35
   ATP [cytosol] + H2O [cytosol] + Mn2+ [extracellular space] => ADP [cytosol] + H+ [cytosol] + Mn2+ [cytosol] + phosphate [cytosol]
   Genes: AMCSP03_RS10590 and AMCSP03_RS10580 and unknown gene and AMCSP03_RS10585

93. Nicotinic acid transport in via ABC transporter
   ATP [cytosol] + H2O [cytosol] + Nicotinate [extracellular space] => ADP [cytosol] + H+ [cytosol] + Nicotinate [cytosol] + phosphate [cytosol]
   Genes: 914131.3.1339.peg

94. Sodium Proton Antiporter (H:Na Is 1:1)
   H+ [extracellular space] + Sodium [cytosol] <=> H+ [cytosol] + Sodium [extracellular space]
   Genes: AMCSP03_RS06235 or (AMCSP03_RS06235 and unknown gene)

95. Nicotinamide transport by proton symport reversible
   H+ [cytosol] + Nicotinamide [cytosol] <=> H+ [extracellular space] + Nicotinamide [extracellular space]

96. Transport of Ammonium ion, EC 3.2.1.18
   Ammonium [extracellular space] <=> Ammonium [cytosol]

97. NMN permease
   NMN [extracellular space] => NMN [cytosol]
   Genes: 914131.3.1751_8.peg

98. O2 transport in via diffusion
   O2 [extracellular space] => O2 [cytosol]

99. Lead (Pb+2) ABC transporter
   ATP [cytosol] + H2O [cytosol] + Lead [cytosol] => ADP [cytosol] + H+ [cytosol] + Lead [extracellular space] + phosphate [cytosol]
   Genes: AMCSP03_RS06545 or AMCSP03_RS12825

100. phosphate transport via ABC system, EC 3.6.3.27
   ATP [cytosol] + H2O [cytosol] + phosphate [extracellular space] => ADP [cytosol] + H+ [cytosol] + 2 phosphate [cytosol]
   Genes: (AMCSP03_RS12760 or AMCSP03_RS07470) and (AMCSP03_RS07475 or AMCSP03_RS12765 or AMCSP03_RS07480) and (AMCSP03_RS12755 or AMCSP03_RS07465) and (AMCSP03_RS12750 or AMCSP03_RS07460)

101. PIt7ir
   3 Sodium [extracellular space] + phosphate [extracellular space] => 3 Sodium [cytosol] + phosphate [cytosol]
   Genes: AMCSP03_RS05565

102. Pantothenate transport via ECF transporter
   ATP [cytosol] + H2O [cytosol] + (R)-Pantothenate [extracellular space] => ADP [cytosol] + H+ [cytosol] + phosphate [cytosol] + (R)-Pantothenate [cytosol]

103. Pantothenate reversible transport via proton symport
   H+ [extracellular space] + (R)-Pantothenate [extracellular space] <=> H+ [cytosol] + (R)-Pantothenate [cytosol]

104. L-proline transport via ABC system
   ATP [cytosol] + H2O [cytosol] + L-proline [extracellular space] => ADP [cytosol] + H+ [cytosol] + phosphate [cytosol] + L-proline [cytosol]
   Genes: AMCSP03_RS11500 or AMCSP03_RS11495

105. Putrescine-ABC transport, EC 3.6.3.31
   ATP [cytosol] + H2O [cytosol] + Putrescine [extracellular space] => ADP [cytosol] + H+ [cytosol] + phosphate [cytosol] + Putrescine [cytosol]
   Genes: AMCSP03_RS07525 and unknown genes and AMCSP03_RS07520 and AMCSP03_RS07530 and AMCSP03_RS07515

106. Pyridoxine transport via ECF transporter
   ATP [cytosol] + H2O [cytosol] + Pyridoxine [extracellular space] => ADP [cytosol] + H+ [cytosol] + phosphate [cytosol] + Pyridoxine [cytosol]
   Genes: 914131.3.1523_18.peg

107. Ubiquinone-8 uptake via ABC transporter
   ATP [cytosol] + H2O [cytosol] + Ubiquinone-8 [extracellular space] => ADP [cytosol] + H+ [cytosol] + phosphate [cytosol] + Ubiquinone-8 [cytosol]

108. raffinose transport via ABC system (import)
   ATP [cytosol] + H2O [cytosol] + Raffinose [extracellular space] => ADP [cytosol] + H+ [cytosol] + phosphate [cytosol] + Raffinose [cytosol]

109. riboflavin transport in via proton symport reversible
   H+ [extracellular space] + Riboflavin [extracellular space] <=> H+ [cytosol] + Riboflavin [cytosol]
   Genes: AMCSP03_RS05535

110. Riboflavin Transport (ATP Dependent)
   ATP [cytosol] + H2O [cytosol] + Riboflavin [extracellular space] => ADP [cytosol] + H+ [cytosol] + phosphate [cytosol] + Riboflavin [cytosol]
   Genes: 914131.3.491.peg

111. salicin transport via PEP:Pyr PTS
   Phosphoenolpyruvate [cytosol] + Salicin [extracellular space] => Pyruvate [cytosol] + Salicin 6-phosphate [cytosol]
   Genes: AMCSP03_RS05905 and unknown gene and AMCSP03_RS09265 and AMCSP03_RS05905 and AMCSP03_RS05905

112. D sorbitol transport via PEPPyr PTS
   Phosphoenolpyruvate [cytosol] + D-glucitol [extracellular space] => Pyruvate [cytosol] + D-Sorbitol 6-phosphate [cytosol]
   Genes: unknown genes and AMCSP03_RS09265 and unknown genes

113. sulfate transport in via proton symport
   H+ [extracellular space] + sulfate [extracellular space] <=> H+ [cytosol] + sulfate [cytosol]

114. spermidine transport via ABC system, EC 3.6.3.31
   ATP [cytosol] + H2O [cytosol] + Spermidine [extracellular space] => ADP [cytosol] + H+ [cytosol] + phosphate [cytosol] + Spermidine [cytosol]
   Genes: AMCSP03_RS07515 and AMCSP03_RS07530 and unknown gene and AMCSP03_RS07520 and AMCSP03_RS07525 and unknown genes

115. stachyose transport via ABC system (import)
   ATP [cytosol] + H2O [cytosol] + Stachyose [extracellular space] => ADP [cytosol] + H+ [cytosol] + phosphate [cytosol] + Stachyose [cytosol]

116. Succinate transport via diffusion
   Succinate [cytosol] <=> Succinate [extracellular space]

117. sucrose transport via PEP:Pyr PTS, EC 2.7.1.69
   Phosphoenolpyruvate [cytosol] + Sucrose [extracellular space] => Pyruvate [cytosol] + Sucrose 6-phosphate [cytosol]
   Genes: AMCSP03_RS09265 and unknown gene and AMCSP03_RS10930 and AMCSP03_RS10930

118. thiamine transport via ABC system
   ATP [cytosol] + H2O [cytosol] + Thiamin [extracellular space] => ADP [cytosol] + H+ [cytosol] + phosphate [cytosol] + Thiamin [cytosol]
   Genes: 914131.3.2104_25.peg or 914131.3.2105_43.peg or 914131.3.2106_44.peg

119. L-threonine reversible transport via proton symport
   H+ [extracellular space] + L-threonine [extracellular space] <=> H+ [cytosol] + L-threonine [cytosol]

120. Trimethylamine N-oxide transport via proton symport, reversible
   H+ [extracellular space] + Trimethylamine N-oxide [extracellular space] <=> H+ [cytosol] + Trimethylamine N-oxide [cytosol]

121. Trimethylamine transport via proton symport, reversible
   H+ [extracellular space] + trimethylamine [extracellular space] <=> H+ [cytosol] + trimethylamine [cytosol]

122. trehalose transport via PEP:Pyr PTS, EC 2.7.1.69
   Phosphoenolpyruvate [cytosol] + Trehalose [extracellular space] => Pyruvate [cytosol] + alpha,alpha-Trehalose 6-phosphate [cytosol]
   Genes: AMCSP03_RS11605 and unknown gene and AMCSP03_RS09265 and AMCSP03_RS11605

123. uracil transport in via proton symport
   H+ [extracellular space] + uracil [extracellular space] => H+ [cytosol] + uracil [cytosol]
   Genes: AMCSP03_RS09750

124. L-valine transport via ABC system
   ATP [cytosol] + H2O [cytosol] + L-valine [extracellular space] => ADP [cytosol] + H+ [cytosol] + phosphate [cytosol] + L-valine [cytosol]
   Genes: 914131.3.727_22.peg or 914131.3.729_23.peg or 914131.3.730_26.peg or 914131.3.731_25.peg or 914131.3.732_24.peg

125. L-valine reversible transport via proton symport
   H+ [extracellular space] + L-valine [extracellular space] <=> H+ [cytosol] + L-valine [cytosol]
   Genes: AMCSP03_RS06120

126. L-Valine Transport in via Sodium Symport
   Sodium [extracellular space] + L-valine [extracellular space] => Sodium [cytosol] + L-valine [cytosol]
   Genes: 914131.3.615_27.peg

127. xanthine transport in via proton symport
   H+ [extracellular space] + Xanthine [extracellular space] => H+ [cytosol] + Xanthine [cytosol]
   Genes: 914131.3.1740.peg

128. D-xylose transport via ABC system
   ATP [cytosol] + H2O [cytosol] + aldehydo-D-xylose [extracellular space] => ADP [cytosol] + H+ [cytosol] + phosphate [cytosol] + aldehydo-D-xylose [cytosol]

129. Free Diffusion
   formaldehyde [extracellular space] <=> formaldehyde [cytosol]

130. Major Facilitator(MFS) TCDB:2.A.1.14.6
   Chloride [extracellular space] <=> Chloride [cytosol]

131. 7-Aminoclonazepam transport, reversible, hypothetical reaction
   7-Aminoclonazepam [extracellular space] <=> 7-Aminoclonazepam [cytosol]

132. 7-Amino Nitrozepam transport, reversible, hypothetical reaction
   7-Amino Nitrozepam [extracellular space] <=> 7-Amino Nitrozepam [cytosol]

133. Chloramphenicol transport, reversible, hypothetical reaction
   Chloramphenicol [extracellular space] <=> Chloramphenicol [cytosol]

134. Clonazepam transport, reversible, hypothetical reaction
   Clonazepam [extracellular space] <=> Clonazepam [cytosol]

135. Nitrosochloramphenicol transport, reversible, hypothetical reaction
   Nitrosochloramphenicol [extracellular space] <=> Nitrosochloramphenicol [cytosol]

136. Nitrazepam transport, reversible, hypothetical reaction
   Nitrazepam, Benzalin, Neozepam [extracellular space] <=> Nitrazepam, Benzalin, Neozepam [cytosol]

137. Copper transport via ABC system, EC 3.6.3.4
   ATP [cytosol] + Cu2+ [extracellular space] + H2O [cytosol] => ADP [cytosol] + Cu2+ [cytosol] + H+ [cytosol] + phosphate [cytosol]
   Genes: AMCSP03_RS06545 or AMCSP03_RS12825

138. Copper export via ATPase, EC 3.6.3, 3.6.3.4
   ATP [cytosol] + Cu2+ [cytosol] + H2O [cytosol] => ADP [cytosol] + Cu2+ [extracellular space] + H+ [cytosol] + phosphate [cytosol]
   Genes: AMCSP03_RS06545 or AMCSP03_RS12825

139. Folate Transport by ABCa11
   ATP [cytosol] + Folate [cytosol] + H2O [cytosol] => ADP [cytosol] + Folate [extracellular space] + H+ [cytosol] + phosphate [cytosol]
   Genes: 914131.3.2127_27.peg

140. Folate Transport via Proton Symport
   Folate [extracellular space] + H+ [extracellular space] <=> Folate [cytosol] + H+ [cytosol]

141. magnesium transport via ABC system, EC 3.6.3.2
   ATP [cytosol] + H2O [cytosol] + magnesium [extracellular space] => ADP [cytosol] + H+ [cytosol] + magnesium [cytosol] + phosphate [cytosol]

142. magnesium transport in/out via permease (no H+)
   magnesium [cytosol] <=> magnesium [extracellular space]
   Genes: AMCSP03_RS11080 or AMCSP03_RS04235